One subsystem of KBase model GCF_000300455.3, a genome-scale metabolic model of Kosakonia sacchari SP1: 7 reactions and 4 genes.
The model file names no subsystems; reactions are grouped by the subsystem or pathway that their identifiers have in BiGG, VMH, KEGG or MetaCyc, so a group may be only a fragment of its pathway.

1. 5-methyltetrahydrofolate:NADP+ oxidoreductase, EC 1.5.1.20
   NADP + 5-Methyltetrahydrofolate <-> NADPH + H+ + 5-10-Methylenetetrahydrofolate  (cytosol)
   Genes: metF [C813_RS45445]

2. 5,10-methylenetetrahydrofolate:NADP+ oxidoreductase, EC 1.5.1.5
   NADP + 5-10-Methylenetetrahydrofolate <-> NADPH + 5-10-Methenyltetrahydrofolate  (cytosol)
   Genes: folD [C813_RS40215]

3. 5,10-Methenyltetrahydrofolate 5-hydrolase(decyclizing), EC 3.5.4.9
   H2O + 5-10-Methenyltetrahydrofolate <-> H+ + 10-Formyltetrahydrofolate  (cytosol)
   Genes: folD [C813_RS40215]

4. 5-methyltetrahydrofolate:NAD+ oxidoreductase, EC 1.5.1.20
   NAD + 5-Methyltetrahydrofolate <-> NADH + H+ + 5-10-Methylenetetrahydrofolate  (cytosol)
   Genes: metF [C813_RS45445]

5. 5-Formyltetrahydrofolate cyclo-ligase (ADP-forming), EC 6.3.3.2
   ATP + 5-Formyltetrahydrofolate -> ADP + Phosphate + 5-10-Methenyltetrahydrofolate  (cytosol)
   Genes: C813_RS26860

6. 5,6,7,8-Tetrahydrofolate:NADP+ oxidoreductase, EC 1.5.1.3
   NADP + Tetrahydrofolate <-> NADPH + H+ + Dihydrofolate  (cytosol)
   Genes: folA [C813_RS42285]

7. Dihydrofolate:NADP+ oxidoreductase, EC 1.5.1.3
   NADP + Dihydrofolate <-> NADPH + H+ + Folate  (cytosol)
   Genes: folA [C813_RS42285]

Subsystem: One carbon pool by folate